AGORA2 Acinetobacter baumannii Naval 13: Phenylalanine metabolism
Organism: Acinetobacter baumannii Naval 13
18 reactions and 25 genes.

- D-Erythrose 4-phosphate + H2O + Phosphoenolpyruvate -> 2-Dehydro-3-deoxy-D-arabino-heptonate 7-phosphate + phosphate in the cytosol. 3-deoxy-D-arabino-heptulosonate 7-phosphate synthetase (EC 4.1.2.15), encoded by (ACINNAV13_RS05405 or ACINNAV13_RS13610) and unknown genes. MetaNetX MNXR1486.
- 2-Dehydro-3-deoxy-D-arabino-heptonate 7-phosphate -> 3-Dehydroquinate + phosphate in the cytosol. 3-dehydroquinate synthase (EC 4.2.3.4), encoded by ACINNAV13_RS21535. MetaNetX MNXR1594.
- 3-Dehydroquinate -> 3-Dehydroshikimate + H2O in the cytosol. 3-dehydroquinate dehydratase, irreversible (EC 4.2.1.10), encoded by ACINNAV13_RS07805 or ACINNAV13_RS14155. MetaNetX MNXR55233.
- 3-Dehydroshikimate -> Protocatechuate + H2O in the cytosol. 3-Dehydroshikimate hydro-lyase (EC 4.2.1.118), encoded by ACINNAV13_RS07810. MetaNetX MNXR68718.
- 3-Dehydroshikimate + H+ + NADPH <-> NADP+ + Shikimate in the cytosol. shikimate dehydrogenase (EC 1.1.1.25), encoded by ACINNAV13_RS12755. MetaNetX MNXR55917.
- ATP + Shikimate -> ADP + H+ + Shikimate 5-phosphate in the cytosol. shikimate kinase (EC 2.7.1.71), encoded by 903904.3.3386_1.peg. MetaNetX MNXR4842.
- Phosphoenolpyruvate + Shikimate 5-phosphate <-> 5-O-(1-Carboxyvinyl)-3-phosphoshikimate + phosphate in the cytosol. 3-phosphoshikimate 1-carboxyvinyltransferase (EC 2.5.1.19), encoded by 903904.3.590_23_6.peg. MetaNetX MNXR4464.
- 5-O-(1-Carboxyvinyl)-3-phosphoshikimate -> chorismate + phosphate in the cytosol. chorismate synthase (EC 4.2.3.5), encoded by 903904.3.148_9.peg. MetaNetX MNXR1160.
- chorismate -> Prephenate in the cytosol. chorismate mutase (EC 5.4.99.5), encoded by 903904.3.589_10_13.peg. MetaNetX MNXR1159.
- L-Arogenate + Oxaloacetate <-> L-aspartate + Prephenate in the cytosol. L-arogenate:2-oxoglutarate aminotransferase (EC 2.6.1.57), encoded by 903904.3.1435_21.peg or 903904.3.1451_21.peg or 903904.3.1875_21.peg or 903904.3.2669_16.peg or 903904.3.3060_21.peg or 903904.3.3563_21.peg or 903904.3.362_21.peg or 903904.3.3629_21.peg or 903904.3.570_21.peg or 903904.3.679_20.peg. MetaNetX MNXR8691.
- H+ + Prephenate -> CO2 + H2O + keto-phenylpyruvate in the cytosol. prephenate dehydratase (EC 4.2.1.51), encoded by 903904.3.589_10_13.peg. MetaNetX MNXR4404.
- 2-Oxoglutarate + L-phenylalanine <-> L-glutamate + keto-phenylpyruvate in the cytosol. Phenylalanine Transaminase (EC 2.6.1.1, 2.6.1.42, 2.6.1.5, 2.6.1.57, 2.6.1.58, 2.6.1.9), encoded by 903904.3.1435_21.peg or 903904.3.1451_21.peg or 903904.3.1875_21.peg or 903904.3.2669_16.peg or 903904.3.3060_21.peg or 903904.3.3563_21.peg or 903904.3.362_21.peg or 903904.3.3629_21.peg or 903904.3.570_21.peg or 903904.3.679_20.peg. Rhea 25155; KEGG R00694; MetaNetX MNXR102631.
- O2 + keto-phenylpyruvate -> 2-Hydroxyphenylacetate + CO2 in the cytosol. Phenylpyruvate:Oxygen Oxidoreductase (Hydroxylating, Decarboxylating) (EC 1.13.11.27), encoded by ACINNAV13_RS22630. Rhea 31110; KEGG R01372; MetaNetX MNXR103126.
- Pyrroloquinoline-quinone + Quinate -> 3-Dehydroquinate + Reduced pyrroloquinoline-quinone in the cytosol. Quinate:pyrroloquinoline-quinone 5-oxidoreductase (EC 1.1.99.25), encoded by ACINNAV13_RS07820. MetaNetX MNXR84091.
- H2O + NAD+ + phenylacetaldehyde -> 2 H+ + NADH + phenylacetate in the cytosol. Phenylacetaldehyde:NAD+ Oxidoreductase Phenylalanine Metabolism Styrene Degradation (EC 1.2.1.5), encoded by ACINNAV13_RS07950. MetaNetX MNXR652.
- ATP + CoA + phenylacetate -> AMP + phenylacetyl-CoA(4-) + Diphosphate in the cytosol. Phenylacetate Coenzyme A Ligase (EC 6.2.1.30), encoded by ACINNAV13_RS11295. Rhea 20959; KEGG R02539; MetaNetX MNXR102315.
- H2O + O2 + phenylacetyl-CoA(4-) -> cis-dihydrodiol derivative of phenylacetyl-CoA in the cytosol. predicted multicomponent oxygenase/reductase subunit for phenylacetic acid degradation (EC 1.14.13.149), no gene assigned.
- CoA + cis-dihydrodiol derivative of phenylacetyl-CoA + H2O -> Acetyl-CoA + 3-hydroxyadipyl-CoA in the cytosol. Beta-ketoadipyl-CoA thiolase (EC 2.3.1.16), no gene assigned.

Genes: 903904.3.589_10_13.peg, 903904.3.148_9.peg, ACINNAV13_RS05405, ACINNAV13_RS13610, ACINNAV13_RS21535, ACINNAV13_RS07805, ACINNAV13_RS14155, ACINNAV13_RS07810, 903904.3.1435_21.peg, 903904.3.1451_21.peg, 903904.3.1875_21.peg, 903904.3.2669_16.peg, 903904.3.3060_21.peg, 903904.3.3563_21.peg, 903904.3.362_21.peg, 903904.3.3629_21.peg, 903904.3.570_21.peg, 903904.3.679_20.peg, ACINNAV13_RS11295, ACINNAV13_RS22630, 903904.3.590_23_6.peg, ACINNAV13_RS07820, ACINNAV13_RS12755, 903904.3.3386_1.peg, ACINNAV13_RS07950